Reactions with no subsystem in Helicobacter pylori 26695
Subsystem of iIT341 (areias03/tmCOM), a genome-scale metabolic model of Helicobacter pylori 26695. It holds 1 reaction.

reaction | equation | compartment | EC | gene rule | PMID
BIOMASS: growth demand | 0.326 L-Lysine + 0.281 L-Arginine + 0.007 Spermidine + 0.074894 Phosphatidylethanolamine Hp specific + 0.176 L-Phenylalanine + 1e-05 FAD + 0.582 Glycine + 0.054 L-Tryptophan + 0.0084 Lipopolysacharide Hp specific + 6e-06 CoA + 0.276 L-Isoleucine + 0.0254 dGTP + 45.7318 ATP + 0.229 L-Aspartate + 5e-05 NADH + 0.21 L-Proline + 0.25 L-Glutamate + 0.00013 NADP+ + 0.205 L-Serine + 0.0004 NADPH + 0.241 L-Threonine + 0.131 L-Tyrosine + 6e-06 Biotin + 45.5608 H2O + 0.016354 Phosphatidylglycerol Hp specific + 5e-05 Acetyl-CoA + 6e-06 Thiamin + 0.229 L-Asparagine + 0.0247 dTTP + 0.25 L-Glutamine + 0.003374 Phosphatidylserine Hp specific + 0.001 AMP + 0.146 L-Methionine + 0.0247 dATP + 0.126 CTP + 0.00215 NAD+ + 6e-06 Menaquinone 6 + 3e-06 Succinyl-CoA + 0.402 L-Valine + 0.003 UDPglucose + 0.488 L-Alanine + 0.027907 Cardiolipin (Hpylori) + 0.136 UTP + 0.0276 Peptidoglycan subunit of Escherichia coli + 0.0254 dCTP + 0.035 Putrescine + 0.203 GTP + 6e-06 Protoheme + 0.05 5-Methyltetrahydrofolate + 0.09 L-Histidine + 0.428 L-Leucine + 0.087 L-Cysteine => 0.7302 Diphosphate + 45.5608 H+ + 45.5628 Phosphate + 45.5608 ADP | cytosol | - | - | -